Glutamate metabolism in an organism or community that the file does not name
Subsystem of E. coli iJR904 (bioasp/meneco-pp), a genome-scale metabolic model of an organism or community that the file does not name. It holds 3 reactions.
The model file names no subsystems; reactions are grouped by the subsystem or pathway that their identifiers have in BiGG, VMH, KEGG or MetaCyc, so a group may be only a fragment of its pathway.

1. Glutamine synthetase, EC 6.3.1.2
   ATP C10H12N5O13P3 + glu-L + Ammonium -> ADP C10H12N5O10P2 + H+ + Phosphate + gln-L  (cytosol)

2. Glutaminase, EC 1.4.1.13, 1.4.7.1, 3.5.1.2
   gln-L + H2O -> glu-L + Ammonium  (cytosol)

3. Glutamate synthase (NADPH), EC 1.4.1.13
   2-Oxoglutarate + gln-L + H+ + NADPH -> NADP+ + 2 glu-L  (cytosol)